Glyoxylate Metabolism in Achromobacter xylosoxidans
Subsystem of Achromobacter xylosoxidans GCA_001275875.1 (cristalzucsd/Achromobacter_xylosoxidans), a genome-scale metabolic model of Achromobacter xylosoxidans. It holds 5 reactions and 5 genes.
The model file names no subsystems; reactions are grouped by the subsystem or pathway that their identifiers have in BiGG, VMH, KEGG or MetaCyc, so a group may be only a fragment of its pathway.

- ATP + (R)-Glycerate -> H+ + 3-Phospho-D-glycerate + ADP in the cytoplasm. Glycerate kinase (EC 2.7.1.31), encoded by G_KOQ44423__46__1 [KOQ44423.1].
- H+ + Dehydroglycine + H2O -> Glyoxylate + Ammonium in the cytoplasm. Dehydroglycine Hydratase, encoded by G_KOQ39713__46__1 [KOQ39713.1].
- H+ + 2 Glyoxylate -> 2-Hydroxy-3-oxopropanoate + CO2 in the cytoplasm. Glyoxalate carboligase (EC 4.1.1.47), encoded by G_KOQ39952__46__1 [KOQ39952.1].
- H+ + Glyoxylate + NADH -> Glycolate + NAD+ in the cytoplasm. Glycolate dehydrogenase (NAD) (EC 1.1.1.79, 1.1.1.26, 1.1.1.29), encoded by G_KOQ36380__46__1 [KOQ36380.1] or G_KOQ46860__46__1 [KOQ46860.1].
- H+ + Glyoxylate + NADPH -> Glycolate + NADP+ in the cytoplasm. Glycolate dehydrogenase (NADP) (EC 1.1.1.79), encoded by G_KOQ36380__46__1 [KOQ36380.1] or G_KOQ46860__46__1 [KOQ46860.1].